# Biosynthesis of vancomycin group antibiotics - Streptomyces noursei NK660
KEGG pathway salu01055
Organism: Streptomyces noursei NK660 (Prokaryotes > Bacteria > Actinomycetota > Streptomyces)
The steps and any description are KEGG's general ones. This genome's genes are matched to them by orthology.
Class: Metabolism > Metabolism of terpenoids and polyketides

Reactions:
* dTDP-glucose => dTDP-4-oxo-6-deoxy-D-glucose. dTDP-glucose <=> dTDP-4-oxo-6-deoxy-D-glucose + H2O (R06513, EC 4.2.1.46). Catalysed by dTDP-glucose 4,6-dehydratase: DC74_6601.
* dTDP-4-oxo-6-deoxy-D-glucose => dTDP-3,4-dioxo-2,6-dideoxy-D-glucose. dTDP-4-oxo-6-deoxy-D-glucose <=> dTDP-3,4-dioxo-2,6-dideoxy-D-glucose + H2O (R05518, EC 4.2.1.159). Catalysed by dTDP-4-dehydro-6-deoxy-alpha-D-glucopyranose 2,3-dehydratase: DC74_6604.
* dTDP-3-amino-2,3,6-trideoxy-C-methyl-D-erythro-hexopyranos-4-ulose <=> dTDP-L-4-oxovancosamine (R06628, EC 5.1.3.-). Catalysed by 5-epimerase: DC74_6613.
* 3,5-Dihydroxyphenylglyoxylate => 3,5-Dihydroxy-phenylglycine. 3,5-Dihydroxy-phenylglycine + 2-Oxoglutarate <=> 3,5-Dihydroxyphenylglyoxylate + L-Glutamate (R06634, EC 2.6.1.103). Catalysed by (S)-3,5-dihydroxyphenylglycine transaminase: DC74_566.
* L-Tyrosine + 4-Hydroxyphenylglyoxylate => 3-(4-Hydroxyphenyl)pyruvate + L-4-Hydroxyphenylglycine. 4-Hydroxyphenylglyoxylate + L-Tyrosine <=> L-4-Hydroxyphenylglycine + 3-(4-Hydroxyphenyl)pyruvate (R06626, EC 2.6.1.103). Catalysed by (S)-3,5-dihydroxyphenylglycine transaminase: DC74_566.
* 3-(4-Hydroxyphenyl)pyruvate => (S)-4-Hydroxymandelate. 3-(4-Hydroxyphenyl)pyruvate + Oxygen <=> (S)-4-Hydroxymandelate + CO2 (R06632, EC 1.13.11.46). Catalysed by 4-hydroxymandelate synthase: DC74_563.
* (S)-4-Hydroxymandelate => 4-Hydroxyphenylglyoxylate. (S)-4-Hydroxymandelate + Oxygen <=> 4-Hydroxyphenylglyoxylate + Hydrogen peroxide (R06633, EC 1.1.3.46). Catalysed by 4-hydroxymandelate oxidase: DC74_564.
